De Novo Triacylglycerol Biosynthesis TG(10:0/i-18:0/14:0) (PW141442)

Organism: Mus musculus
Category: Metabolic
Propagated by homology from PW033137

Description
A triglyceride (TG, triacylglycerol, TAG, or triacylglyceride) is an ester derived from glycerol and three fatty acids. Triglycerides are the main constituents of body fat in humans and other animals, as well as vegetable fat. They are also present in the blood to enable the bidirectional transference of adipose fat and blood glucose from the liver, and are a major component of human skin oils. (Wikipedia) De novo biosynthesis of triglycerides is also known as the phosphatidic acid pathway, and it is mainly associated with the liver and adipose tissue. All membrane-localized enzymes are coloured dark green in the image. First, dihydroxyacetone phosphate (or glycerone phosphate) from glycolysis is used by the cytosolic enzyme glycerol-3-phosphate dehydrogenase [NAD(+)] to synthesize sn-glycerol 3-phosphate. Second, the mitochondrial outer membrane enzyme glycerol-3-phosphate acyltransferase esterifies an acyl-group to the sn-1 position of sn-glycerol 3-phosphate to form 1-acyl-sn-glycerol 3-phosphate (lysophosphatidic acid or LPA). The next three steps are localized to the endoplasmic reticulum membrane. The enzyme 1-acyl-sn-glycerol-3-phosphate acyltransferase converts LPA into phosphatidic acid (1,2-diacyl-sn-glycerol 3-phosphate) by esterifying an acyl-group to the sn-2 position of the glycerol backbone. Next, magnesium-dependent phosphatidate phosphatase catalyzes the conversion of phosphatidic acid into diacylglycerol. Last, the enzyme diacylglycerol O-acyltransferase synthesizes triacylglycerol from diacylglycerol and a fatty acyl-CoA.

Proteins
Glycerol-3-phosphate dehydrogenase [NAD(+)], cytoplasmic (Gpd1, P13707); Glycerol-3-phosphate dehydrogenase [NAD(+)], cytoplasmic (Gpd1, Q5DTS5); Glycerol-3-phosphate acyltransferase; 1-acyl-sn-glycerol-3-phosphate acyltransferase

Genes in the diagram
Gpam, Agpat1, Lpin1, Dgat1

Metabolites
Coenzyme A; Decanoyl-CoA; DG(10:0/i-18:0/0:0); Dihydroxyacetone phosphate; Glycerol 3-phosphate; Hydrogen Ion; Isooctadecanoyl-CoA; LysoPA(10:0/0:0); NAD; NADH; PA(10:0/i-18:0); Phosphate; Tetradecanoyl-CoA ; TG(10:0/i-18:0/14:0); Water

Reactions among these elements
1. Dihydroxyacetone phosphate + NADH => Glycerol 3-phosphate + NAD; catalyst: Glycerol-3-phosphate dehydrogenase [NAD(+)], cytoplasmic (Gpd1)
2. Decanoyl-CoA + Glycerol 3-phosphate => Coenzyme A + LysoPA(10:0/0:0); catalyst: Glycerol-3-phosphate acyltransferase (Gpam), glycerol-3-phosphate acyltransferase
3. LysoPA(10:0/0:0) + Isooctadecanoyl-CoA => Coenzyme A + PA(10:0/i-18:0); catalyst: 1-Acyl-sn-glycerol-3-phosphate acyltransferase (Agpat2)
4. PA(10:0/i-18:0) + Water => DG(10:0/i-18:0/0:0) + Phosphate; catalyst: Phosphatidate phosphatase (Lpin1)
5. DG(10:0/i-18:0/0:0) + Tetradecanoyl-CoA  => TG(10:0/i-18:0/14:0) + Coenzyme A; catalyst: Diacylglycerol O-acyltransferase